Pathway: beta-Lactam resistance - Microbulbifer sp. CNSA002
KEGG pathway mcns01501
Organism: Microbulbifer sp. CNSA002 (Prokaryotes > Bacteria > other Gammaproteobacteria > Microbulbifer)
Derived from the reference map by orthology, which does not show that the pathway is active here.
Only part of this genome's gene assignments is listed here.
Class: Human Diseases > Drug resistance: antimicrobial

Interactions and regulation (reference wiring, genes placed by orthology)
- Key: -> activation, -| inhibition, => induced expression, =| repressed expression, --- binding, -+- dissociation, ..> indirect effect, -/- lost interaction, ... state change.
- ACG1BZ_17570 [ampC] -| beta-Lactam antibiotics
- beta-Lactam antibiotics -| ACG1BZ_01270 [mrcA]; mrdA; ACG1BZ_17985 [ftsI]
- ACG1BZ_12790 [oxa] -| beta-Lactam antibiotics
- bla -| beta-Lactam antibiotics

Genes
- nagZ (ACG1BZ_14470): (GenBank) beta-N-acetylhexosaminidase [K01207; EC 3.2.1.52]
- ACG1BZ_17570: serine hydrolase domain-containing protein [K01467; EC 3.5.2.6]
- ACG1BZ_17985: peptidoglycan D,D-transpeptidase FtsI family protein [K03587; EC 3.4.16.4]
- ACG1BZ_01270: penicillin-binding protein 1A [K05366; EC 2.4.99.28, 3.4.16.4]
- mrdA (ACG1BZ_18755): (GenBank) penicillin-binding protein 2 [K05515; EC 3.4.16.4]
- bla (ACG1BZ_00990): (GenBank) subclass B3 metallo-beta-lactamase [K17837; EC 3.5.2.6]
- ACG1BZ_12790: penicillin-binding transpeptidase domain-containing protein [K17838; EC 3.5.2.6]
